4-coumarate degradation (anaerobic) in an organism or community that the file does not name
Subsystem of GCA_000742135.1 (dienerlab/2026_strain_course), a genome-scale metabolic model of an organism or community that the file does not name. It holds 3 reactions and 18 genes.

- ATP + CoA + Ferulate → PPi + H+ + AMP + Feruloyl-CoA in the cytosol. Ferulate:CoA ligase (AMP-forming) (EC 6.2.1.34), encoded by KN046818_1_1598 or KN046818_1_2155 or KN046818_1_2691.
- H2O + NAD + Vanillin → 2 H+ + NADH + Vanillate in the cytosol. vanillin:NAD oxidoreductase (EC 1.2.1.67), encoded by KN046818_1_1027 or KN046818_1_1071 or KN046818_1_1491 or KN046818_1_1497 or KN046818_1_1904 or KN046818_1_1952 or KN046818_1_2089 or KN046818_1_2340 or KN046818_1_2345 or KN046818_1_3190 or KN046818_1_3591 or KN046818_1_374 or KN046818_1_389 or KN046818_1_706 or KN046818_1_84.
- H2O + NAD + Protocatechualdehyde ⇌ H+ + NADH + Protocatechuate in the cytosol. Vanillin: NAD oxidoreductase (34dhbald) (EC 1.2.1.67), encoded by KN046818_1_1027 or KN046818_1_1071 or KN046818_1_1491 or KN046818_1_1497 or KN046818_1_1904 or KN046818_1_1952 or KN046818_1_2089 or KN046818_1_2340 or KN046818_1_2345 or KN046818_1_3190 or KN046818_1_3591 or KN046818_1_374 or KN046818_1_389 or KN046818_1_706 or KN046818_1_84.